Quinone Biosynthesis in Saccharomyces cerevisiae S288C
Subsystem of cerevisiaeMod3accoa (notblank/Sacaromises-B-and-C), a genome-scale metabolic model of Saccharomyces cerevisiae S288C. It holds 9 reactions and 9 genes.
The model file names no subsystems; reactions are grouped by the subsystem or pathway that their identifiers have in BiGG, VMH, KEGG or MetaCyc, so a group may be only a fragment of its pathway.

reaction | equation | compartment | EC | gene rule | PMID
S adenosyl L methionine3 hexaprenyl 4 5 dihydroxylate O methyltransferase  mitochondrial | 3 Hexaprenyl 4 5 dihydroxybenzoate + S-Adenosyl-L-methionine => 3 Hexaprenyl 4 hydroxy 5 methoxybenzoate + S-Adenosyl-L-homocysteine + H+ | mitochondria | 2.1.1.114 | COQ3 and COQ4 and COQ5 and COQ6 and CAT5 and COQ8 and COQ9 | -
3 Hexaprenyl 4 hydroxy 5 methoxybenzoate decarboxylase  mitochondrial | 3 Hexaprenyl 4 hydroxy 5 methoxybenzoate => 2 Hexaprenyl 6 methoxyphenol + CO2 | mitochondria | 4.1.1 | - | -
2 Hexaprenyl 6 methoxyphenol monooxygenase  mitochondrial | 2 Hexaprenyl 6 methoxyphenol + O2 => 2 Hexaprenyl 6 methoxy 1 4 benzoquinone + H2O | mitochondria | - | COQ3 and COQ4 and COQ5 and COQ6 and CAT5 and COQ8 and COQ9 | -
2 hexaprenyl 6 methoxy 1 4 benzoquinone methyltransferase  mitochondrial | 2 Hexaprenyl 6 methoxy 1 4 benzoquinone + S-Adenosyl-L-methionine => 2 hexaprenyl 3 methyl 6 methoxy 1 4 benzoquinone + S-Adenosyl-L-homocysteine + H+ | mitochondria | - | COQ3 and COQ4 and COQ5 and COQ6 and CAT5 and COQ8 and COQ9 | -
2 hexaprenyl 3 methyl 6 methoxy 1 4 benzoquinone monooxygenase  mitochondrial | 2 hexaprenyl 3 methyl 6 methoxy 1 4 benzoquinone + 0.5 O2 => 2 hexaprenyl 3 methyl 5 hydroxy 6 methoxy 1 4 benzoquinone | mitochondria | - | COQ3 and COQ4 and COQ5 and COQ6 and CAT5 and COQ8 and COQ9 | -
2 hexaprenyl 3 methyl 5 hydroxy 6 methoxy 1 4 benzoquinone methyltransferase  mitochondrial | 2 hexaprenyl 3 methyl 5 hydroxy 6 methoxy 1 4 benzoquinone + S-Adenosyl-L-methionine => S-Adenosyl-L-homocysteine + H+ + Ubiquinone 6 | mitochondria | - | COQ3 and COQ4 and COQ5 and COQ6 and CAT5 and COQ8 and COQ9 | -
3 Hexaprenyl 4 5 dihydroxybenzoate hydroxylase  mitochondrial | 3 Hexaprenyl 4 hydroxybenzoate + 0.5 O2 => 3 Hexaprenyl 4 5 dihydroxybenzoate | cytosol | - | - | -
Trans pentaprenyltranstransferase  mitochondrial | Isopentenyl diphosphate + All trans Pentaprenyl diphosphate => All trans Hexaprenyl diphosphate + Diphosphate | mitochondria | 2.5.1.- | COQ1 | -
Hydroxybenzoate octaprenyltransferase  mitochondrial | 4-Hydroxybenzoate + All trans Hexaprenyl diphosphate => 3 Hexaprenyl 4 hydroxybenzoate + Diphosphate | mitochondria | 2.5.1.39 | COQ2 | -

Genes: COQ3, COQ4, COQ5, COQ6, CAT5, COQ8, COQ9, COQ2, COQ1